AGORA2 Salmonella enterica subsp houtenae str ATCC BAA 1581: Lipopolysaccharide biosynthesis
Organism: Salmonella enterica subsp houtenae str ATCC BAA 1581
30 reactions and 33 genes.

1. 3-deoxy-D-manno-octulosonic-acid 8-phosphate synthease, reversible, EC 2.5.1.55
   D-Arabinose 5-phosphate + Water + Phosphoenolpyruvate ⇌ 3-Deoxy-D-manno-octulosonate 8-phosphate + hydrogenphosphate  (cytosol)
   Genes: SEHO0A_RS14770

2. 3-deoxy-manno-octulosonate-8-phosphatase, EC 3.1.3.45
   Water + 3-Deoxy-D-manno-octulosonate 8-phosphate → 3-Deoxy-D-manno-2-octulosonate + hydrogenphosphate  (cytosol)
   Genes: WP_000030019.1 or SEHO0A_RS21870

3. 3-deoxy-manno-octulosonate cytidylyltransferase, EC 2.7.7.38
   CTP + 3-Deoxy-D-manno-2-octulosonate → CMP-3-deoxy-D-manno-octulosonate + Diphosphate  (cytosol)
   Genes: (WP_001012243.1 or SEHO0A_RS11125) or (SEHO0A_RS07985 or WP_000922422.1)

4. 3-deoxy-D-manno-octulosonic acid transferase, EC 2.4.99.13
   CMP-3-deoxy-D-manno-octulosonate + KDO-lipid IV(A) ⇌ CMP + proton + KDO(2)-lipid IV(A)  (cytosol)

5. Endotoxin Synthesis (lauroyl transferase), EC 2.3.1.-
   Dodecanoyl-ACP (n-C12:0ACP) + KDO(2)-lipid IV(A) → acyl carrier protein + KDO(2)-lipid IV(A) with laurate  (cytosol)
   Genes: SEHO0A_RS11680 or SEHO0A_RS18155 or SEHO0A_RS15405 or WP_000163976.1

6. Endotoxin Synthesis (myristoyl transferase), EC 2.3.1.-
   KDO(2)-lipid IV(A) with laurate + Myristoyl-ACP (n-C14:0ACP) → acyl carrier protein + KDO(2)-lipid (A)  (cytosol)
   Genes: WP_000448401.1

7. heptosyltransferase I (LPS core synthesis), EC 2.4.1.-
   ADP-L-glycero-D-manno-heptose + KDO(2)-lipid (A) → ADP + proton + heptosyl-kdo2-lipidA  (cytosol)
   Genes: SEHO0A_RS23530

8. heptosyltransferase II (LPS core synthesis), EC 2.4.1.-
   ADP-L-glycero-D-manno-heptose + heptosyl-kdo2-lipidA → ADP + proton + heptosyl-heptosyl-kdo2-lipidA  (cytosol)
   Genes: SEHO0A_RS23525

9. LPS heptose kinase I (LPS core synthesis), EC 2.7.1.166
   ATP + heptosyl-heptosyl-kdo2-lipidA → ADP + proton + phospho-heptosyl-heptosyl-kdo2-lipidA  (cytosol)
   Genes: SEHO0A_RS23570

10. heptosyltransferase III (LPS core synthesis), EC 2.4.1.-
   ADP-L-glycero-D-manno-heptose + phospho-heptosyl-heptosyl-kdo2-lipidA → ADP + proton + heptosyl-phospho-heptosyl-heptosyl-kdo2-lipidA  (cytosol)
   Genes: SEHO0A_RS23580

11. LPS heptose kinase II (LPS core synthesis), EC 2.7.1.167
   ATP + heptosyl-phospho-heptosyl-heptosyl-kdo2-lipidA → ADP + proton + phospho-heptosyl-phospho-heptosyl-heptosyl-kdo2-lipidA  (cytosol)
   Genes: SEHO0A_RS23545

12. 3-deoxy-D-manno-octulosonic acid transferase III (LPS core biosynthesis), EC 2.4.99.12
   CMP-3-deoxy-D-manno-octulosonate + phospho-heptosyl-phospho-heptosyl-heptosyl-kdo2-lipidA → CMP + proton + kdo-phospho-heptosyl-phospho-heptosyl-heptosyl-kdo2-lipidA  (cytosol)
   Genes: SEHO0A_RS23540

13. rhamnosyltransferase I (LPS core biosynthesis), EC 2.4.1.-
   dTDP-L-rhamnose + kdo-phospho-heptosyl-phospho-heptosyl-heptosyl-kdo2-lipidA → dTDP + proton + inner core oligosaccharide lipid A (E coli)  (cytosol)

14. glucosyltransferase I (LPS core synthesis), EC 2.4.1.-
   inner core oligosaccharide lipid A (E coli) + UDPglucose → glucosyl-inner core oligosaccharide lipid A + proton + UDP  (cytosol)
   Genes: SEHO0A_RS23575

15. galactosyltransferase I (LPS core synthesis), EC 2.4.1.-
   glucosyl-inner core oligosaccharide lipid A + UDPglucose → galactosyl-glucosyl-inner core oligosaccharide lipid A + proton + UDP  (cytosol)
   Genes: SEHO0A_RS23560

16. glucosyltransferase II (LPS core synthesis), EC 2.4.1.-
   galactosyl-glucosyl-inner core oligosaccharide lipid A + UDPglucose → glucosyl-galactosyl-glucosyl-inner core oligosaccharide lipid A + proton + UDP  (cytosol)

17. glucosyltransferase III (LPS core synthesis), EC 2.4.1.-
   glucosyl-galactosyl-glucosyl-inner core oligosaccharide lipid A + UDPglucose → glucosyl-glucosyl-galactosyl-glucosyl-inner core oligosaccharide lipid A + proton + UDP  (cytosol)

18. heptosyltransferase IV (LPS core synthesis), EC 2.4.1.56
   ADP-L-glycero-D-manno-heptose + glucosyl-glucosyl-galactosyl-glucosyl-inner core oligosaccharide lipid A → ADP + core oligosaccharide lipid A + proton  (cytosol)
   Genes: SEHO0A_RS05100

19. 3-deoxy-D-manno-octulosonic acid transferase, EC 2.4.99.12
   CMP-3-deoxy-D-manno-octulosonate + 2,3,23-Tetrakis(beta-hydroxymyristoyl)-D-glucosaminyl-1,6-beta-D-glucosamine 1,4-bisphosphate → CMP + proton + KDO-lipid IV(A)  (cytosol)

20. sedoheptulose 7-phosphate isomerase (reversible), EC 5.3.1.-
   Sedoheptulose 7-phosphate ⇌ D-Glycero-D-manno-heptose 7-phosphate  (cytosol)

21. D-glycero-D-manno-heptose 7-phosphate kinase, EC 2.7.1.167, 2.7.7.70
   ATP + D-Glycero-D-manno-heptose 7-phosphate → ADP + D-Glycero-D-manno-heptose 1,7-bisphosphate + proton  (cytosol)

22. D-glycero-D-manno-heptose 1,7-bisphosphate phosphatase, EC 3.1.3.82, 3.1.3.83
   D-Glycero-D-manno-heptose 1,7-bisphosphate + Water → D-Glycero-D-manno-heptose 1-phosphate + hydrogenphosphate  (cytosol)
   Genes: SEHO0A_RS08110 or WP_000830101.1

23. D-glycero-D-manno-hepose 1-phosphate adenyltransferase, EC 2.7.1.167, 2.7.7.70
   ATP + D-Glycero-D-manno-heptose 1-phosphate + proton → ADP-D-glycero-D-manno-heptose + Diphosphate  (cytosol)

24. ADP-D-glycero-D-manno-heptose epimerase, EC 5.1.3.20
   ADP-D-glycero-D-manno-heptose → ADP-L-glycero-D-manno-heptose  (cytosol)
   Genes: SEHO0A_RS23520

25. dTDP-4-dehydrorhamnose reductase, reversible, EC 1.1.1.133
   dTDP-4-dehydro-6-deoxy-L-mannose(2-) + proton + Nicotinamide adenine dinucleotide phosphate - reduced ⇌ dTDP-L-rhamnose + Nicotinamide adenine dinucleotide phosphate  (cytosol)

26. UDP-3-O-acetylglucosamine deacetylase, EC 3.5.1.108
   Water + UDP-3-O-(3-hydroxytetradecanoyl)-N-acetylglucosamine → Acetate + UDP-3-O-(3-hydroxytetradecanoyl)-D-glucosamine  (cytosol)
   Genes: SEHO0A_RS07590 or WP_000595472.1

27. UDP-3-O-(3-hydroxymyristoyl)glucosamine acyltransferase, EC 2.3.1.191
   (R)-3-Hydroxytetradecanoyl-[acyl-carrier protein] + UDP-3-O-(3-hydroxytetradecanoyl)-D-glucosamine → acyl carrier protein + proton + UDP-2,3-bis(3-hydroxytetradecanoyl)glucosamine  (cytosol)
   Genes: SEHO0A_RS08005

28. Lipid A disaccaride synthase, EC 2.4.1.182
   2,3-Bis(3-hydroxytetradecanoyl)-beta-D-glucosaminyl 1-phosphate + UDP-2,3-bis(3-hydroxytetradecanoyl)glucosamine → proton + Lipid A Disaccharide + UDP  (cytosol)
   Genes: SEHO0A_RS08020 or WP_000741222.1

29. Tetraacyldisaccharide 4kinase, EC 2.7.1.130
   ATP + Lipid A Disaccharide → ADP + proton + 2,3,23-Tetrakis(beta-hydroxymyristoyl)-D-glucosaminyl-1,6-beta-D-glucosamine 1,4-bisphosphate  (cytosol)
   Genes: WP_000561701.1 or SEHO0A_RS11110

30. UDP-sugar hydrolase, EC 3.6.1.45
   Water + UDP-2,3-bis(3-hydroxytetradecanoyl)glucosamine → 2 proton + 2,3-Bis(3-hydroxytetradecanoyl)-beta-D-glucosaminyl 1-phosphate + UMP  (cytosol)
   Genes: SEHO0A_RS09155 or WP_000212274.1